ModelinRefCondition_4mpetz (SystemsBioinformatics/cbmpy): Reactions with no subsystem
Organism: an organism or community that the file does not name
47 reactions.

- 0.13211 Digalactosyl-diacylglycerol(n-C16) + 0.009757 Digalactosyl-diacylglycerol(n-C16_1) + 0.00226 Digalactosyl-diacylglycerol(n-C18_0) + 0.002953 Digalactosyl-diacylglycerol(n-C18_1) + 0.002953 Digalactosyl-diacylglycerol(n-C18_1) + 0.033727 Digalactosyl-diacylglycerol(n-C18_2) + 0.073361 Digalactosyl-diacylglycerol(n-C18_3) + 0.000963 Digalactosyl-diacylglycerol(n-C18_3) + 0.00398 Digalactosyl-diacylglycerol(n-C18_4) + 0.192938 1,2-Diacyl-3-beta-D-galactosyl-sn-glycerol (n-C16) + 0.01123 1,2-Diacyl-3-beta-D-galactosyl-sn-glycerol (n-C16_1) + 0.000497 1,2-Diacyl-3-beta-D-galactosyl-sn-glycerol (n-C18_0) + 0.004602 1,2-Diacyl-3-beta-D-galactosyl-sn-glycerol (n-C18_1) + 0.004602 1,2-Diacyl-3-beta-D-galactosyl-sn-glycerol (n-C18_1) + 0.061434 1,2-Diacyl-3-beta-D-galactosyl-sn-glycerol (n-C18_2) + 0.091587 1,2-Diacyl-3-beta-D-galactosyl-sn-glycerol (n-C18_3) + 0.00046 1,2-Diacyl-3-beta-D-galactosyl-sn-glycerol (n-C18_3) + 0.002761 1,2-Diacyl-3-beta-D-galactosyl-sn-glycerol (n-C18_4) + 0.05087 Phosphatidylglycerol (dihexadecanoyl, n-C16_0) + 0.000867 Phosphatidylglycerol (dihexadec-9-enoyl, n-C16_1) + 0.001744 Phosphatidylglycerol (dioctadecanoyl, n-C18_0) + 0.003246 Phosphatidylglycerol (dioctadec-9-enoyl, n-C18_1) + 0.003246 Phosphatidylglycerol (dioctadec-enoyl, n-C18_1) + 0.032967 Phosphatidylglycerol (dioctadec-9-12-dienoyl, n-C18_2) + 6e-06 Phosphatidylglycerol (dioctadec-6-9-12-trienoyl, n-C18_3) + 0.008236 Phosphatidylglycerol (dioctadec-9-12-15-trienoyl, n-C18_3) + 6e-06 Phosphatidylglycerol (dioctadec-6-9-12-15-tetraenoyl, n-C18_4) + 0.151958 Sulfoquinovosyldiacylglycerol (n-C16_0) + 0.017555 Sulfoquinovosyldiacylglycerol (n-C16_1) + 0.003336 Sulfoquinovosyldiacylglycerol (n-C18_0) + 0.01952 Sulfoquinovosyldiacylglycerol (n-C18_1) + 0.01952 Sulfoquinovosyldiacylglycerol (n-C18_1) + 0.051887 Sulfoquinovosyldiacylglycerol (n-C18_2) + 0.001606 Sulfoquinovosyldiacylglycerol (n-C18_3) + 0.002224 Sulfoquinovosyldiacylglycerol (n-C18_3) + 6e-06 Sulfoquinovosyldiacylglycerol (n-C18_4) -> Biomass Lipid in the cytosol. BiomassLipid, no gene assigned.
- 4.60008 Biomass Protein [cytosol] + 0.100827 Biomass DNA [cytosol] + 0.530238 Biomass RNA [cytosol] + 0.025228 Biomass Peptidoglycan [periplasm] + 0.025228 Biomass LPS [cytosol] + 0.157195 Biomass Lipid [cytosol] + 0.0684302 Biomass Soluble Pool [cytosol] + 0.232742 Biomass Ion [cytosol] + 0.0109472 Biomass Pigment [cytosol] + 16.8801 ATP [cytosol] + 12.28 H2O [cytosol] -> 16.8801 ADP [cytosol] + 16.8801 H+ [cytosol] + 16.8725 Phosphate [cytosol]. BiomassMixo, no gene assigned.
- 4.60008 Biomass Protein [cytosol] + 0.100827 Biomass DNA [cytosol] + 0.530238 Biomass RNA [cytosol] + 0.025228 Biomass Peptidoglycan [periplasm] + 0.025228 Biomass LPS [cytosol] + 0.157195 Biomass Lipid [cytosol] + 0.0684302 Biomass Soluble Pool [cytosol] + 0.232742 Biomass Ion [cytosol] + 0.0109472 Biomass Pigment [cytosol] + 17.7001 ATP [cytosol] + 13.1 H2O [cytosol] -> 17.7001 ADP [cytosol] + 17.7001 H+ [cytosol] + 17.6925 Phosphate [cytosol]. BiomassHetero, no gene assigned.
- 4.60008 Biomass Protein [cytosol] + 0.100827 Biomass DNA [cytosol] + 0.530238 Biomass RNA [cytosol] + 0.025228 Biomass Peptidoglycan [periplasm] + 0.025228 Biomass LPS [cytosol] + 0.157195 Biomass Lipid [cytosol] + 0.0684302 Biomass Soluble Pool [cytosol] + 0.232742 Biomass Ion [cytosol] + 0.0109472 Biomass Pigment [cytosol] + 0.21031 Biomass Glycogen [cytosol] + 31.8401 ATP [cytosol] + 27.24 H2O [cytosol] -> 31.8401 ADP [cytosol] + 31.8401 H+ [cytosol] + 31.8325 Phosphate [cytosol]. BiomassAuto, no gene assigned.
- Glycogen -> Biomass Glycogen in the cytosol. BiomassGlycogen, no gene assigned.
- S-Adenosyl-L-methionine + DNA -> H+ + S-Adenosyl-L-homocysteine + DNA 5-methylcytosine in the cytosol. DNA (cytosine-5-)-methyltransferase, no gene assigned.
- H+ + Nicotinamide adenine dinucleotide - reduced + Hydroxypyruvate -> Nicotinamide adenine dinucleotide + (R)-Glycerate in the cytosol. hydroxypyruvate reductase (NADH), no gene assigned.
- Nicotinamide adenine dinucleotide + H2O + Acetaldehyde <-> 2 H+ + Nicotinamide adenine dinucleotide - reduced + Acetate in the cytosol. aldehyde dehydrogenase (acetaldehyde, NAD), no gene assigned.
- L-Glutamate + N2-Acetyl-L-ornithine <-> N-Acetyl-L-glutamate + Ornithine in the cytosol. ornithine transacetylase reversible, no gene assigned.
- dTDPglucose <-> dTDPgalactose in the cytosol. MNXR6118, no gene assigned.
- CTP + D-Glucose 1-phosphate + H+ -> CDPglucose + Diphosphate in the cytosol. MNXR33817, no gene assigned.
- H+ + Nicotinamide adenine dinucleotide phosphate - reduced + (S)-2-Acetolactate -> Nicotinamide adenine dinucleotide phosphate + (R)-2,3-Dihydroxy-3-methylbutanoate in the cytosol. acetohydroxy acid isomeroreductase, no gene assigned.
- ATP + Acetyl-CoA + Bicarbonate <-> ADP + H+ + Malonyl-CoA + Phosphate in the cytosol. acetyl-CoA carboxylase, reversible reaction, no gene assigned.
- 0.309673 Chlorophyll a + 0.0032588 5-Methyltetrahydrofolate + 0.000782257 Undecaprenyl diphosphate + 0.0985574 Spermidine + 0.0240303 Phylloquinone + 0.00143602 Succinyl-CoA + 0.00326318 5,10-Methylenetetrahydrofolate + 0.0032588 Reduced glutathione + 0.0032588 Heme O + 0.0032588 Heme A + 0.00326362 Protoheme + 0.00326318 Flavin adenine dinucleotide oxidized + 0.0032588 S-Adenosyl-L-methionine + 0.000652738 Nicotinamide adenine dinucleotide - reduced + 0.0261098 Nicotinamide adenine dinucleotide + 0.0048955 Nicotinamide adenine dinucleotide phosphate - reduced + 0.00163188 Nicotinamide adenine dinucleotide phosphate + 0.00407715 Acetyl-CoA + 0.000456918 Malonyl-CoA + 0.00244775 Coenzyme A + 0.00326362 Riboflavin + 0.0032588 Adenosylcobalamin + 0.486189 Putrescine + 0.0032588 10-Formyltetrahydrofolate + 0.00326362 5,6,7,8-Tetrahydrofolate + 0.0032588 chorismate -> Biomass Soluble Pool in the cytosol. BiomassSolubleP, no gene assigned.
- 2 Acetyl-CoA -> Acetoacetyl-CoA + Coenzyme A in the cytosol. B-ketotiolase, no gene assigned.
- ATP + Thiamin monophosphate <-> ADP + Thiamine diphosphate in the cytosol. thiamine-phosphate kinase, no gene assigned.
- 5-Guanidino-2-oxopentanoate -> 4-Guanidinobutanal + CO2 in the cytosol. MNXR7081, no gene assigned.
- 1-(5-Phosphoribosyl)-5-[(5-phosphoribosylamino)methylideneamino]imidazole-4-carboxamide -> 5-[(5-phospho-1-deoxyribulos-1-ylamino)methylideneamino]-1-(5-phosphoribosyl)imidazole-4-carboxamide in the cytosol. 1-(5-phosphoribosyl)-5-[(5-phosphoribosylamino)methylideneamino)imidazole-4-carboxamide isomerase (irreversible), no gene assigned.
- 2 H+ + 2 Reduced ferredoxin + Oxidized thioredoxin -> 2 Oxidized ferredoxin + Reduced thioredoxin in the cytosol. ferredoxin_thioredoxin reductase (EC 1.8.7.2), no gene assigned.
- R-Acetoin + Nicotinamide adenine dinucleotide phosphate - reduced + H+ <-> Nicotinamide adenine dinucleotide phosphate + butane-2,3-diol in the cytosol. 23BDD, no gene assigned.
- H+ + Nicotinamide adenine dinucleotide phosphate - reduced + (S)-2-Aceto-2-hydroxybutanoate -> Nicotinamide adenine dinucleotide phosphate + (R)-2,3-Dihydroxy-3-methylpentanoate in the cytosol. ketol-acid reductoisomerase (2-Aceto-2-hydroxybutanoate), no gene assigned.
- 5,10-Methenyltetrahydrofolate + N1-(5-Phospho-D-ribosyl)glycinamide + H2O -> 2 H+ + 5,6,7,8-Tetrahydrofolate + N2-Formyl-N1-(5-phospho-D-ribosyl)glycinamide in the cytosol. MNXR15637, no gene assigned.
- H2O + L-Glutamate + H+ + 2,3,4,5-Tetrahydrodipicolinate -> LL-2,6-Diaminoheptanedioate + 2-Oxoglutarate in the cytosol. MNXR33992, no gene assigned.
- Citrate <-> H2O + cis-Aconitate in the cytosol. ACONT1, no gene assigned.
- cis-Aconitate + H2O <-> Isocitrate in the cytosol. ACONT2, no gene assigned.
- H+ + Nicotinamide adenine dinucleotide phosphate - reduced + 3-Dehydroshikimate -> Nicotinamide adenine dinucleotide phosphate + Shikimate in the cytosol. shikimate dehydrogenase, no gene assigned.
- Nicotinamide adenine dinucleotide + Glycolate -> H+ + Nicotinamide adenine dinucleotide - reduced + Glyoxylate in the cytosol. Glycolate oxidase (nadh), no gene assigned.
- L-Alanine + Glyoxylate <-> Pyruvate + Glycine in the cytosol. serine-glyoxilate aminotransferase(2), no gene assigned.
- 0.0849442 L-Alanine + 0.050423 L-Arginine + 0.0405602 L-Asparagine + 0.050323 L-Aspartate + 0.00996374 L-Cysteine + 0.0556556 L-Glutamine + 0.0605881 L-Glutamate + 0.0738726 Glycine + 0.018619 L-Histidine + 0.0628011 L-Isoleucine + 0.114131 L-Leucine + 0.0418688 L-Lysine + 0.0196255 L-Methionine + 0.040158 L-Phenylalanine + 0.0513274 L-Proline + 0.0580707 L-Serine + 0.0549512 L-Threonine + 0.0154991 L-Tryptophan + 0.0291865 L-Tyrosine + 0.0674315 L-Valine + 4.32 ATP + 4.32 H2O -> 4.32 ADP + 4.32 Phosphate + 4.32 H+ + Biomass Protein in the cytosol. BiomassProtein, no gene assigned.
- H+ + Nicotinamide adenine dinucleotide - reduced + Pyruvate + Ammonium -> Nicotinamide adenine dinucleotide + H2O + L-Alanine in the cytosol. L-alanine dehydrogenase, no gene assigned.
- acyl carrier protein + Acetyl-CoA <-> Coenzyme A + Acetyl-ACP in the cytosol. Acetyl-CoA ACP transacylase, no gene assigned.
- D-Glucose 6-phosphate <-> D-Fructose 6-phosphate in the cytosol. Glucose-6-phosphate isomerase (2), no gene assigned.
- H+ + Nicotinamide adenine dinucleotide phosphate - reduced + Protochlorophyllide -> Nicotinamide adenine dinucleotide phosphate + Chlorophyllide a in the cytosol. protochlorophyllide oxidoreductase, no gene assigned.
- 0.726986 potassium + 0.0488094 Ammonium + 0.0325395 magnesium + 0.0193863 Calcium + 0.0292857 Fe2+ + 0.0292857 Fe3+ + 0.0129242 Cu2+ + 0.0130144 Mn2+ + 0.0130157 Molybdate + 0.0130157 Co2+ + 0.0129242 Zinc + 0.0162712 Sulfate + 0.0162712 Phosphate + 0.0162712 Sodium -> Biomass Ion in the cytosol. BiomassIon, no gene assigned.
- O2 + (S)-Dihydroorotate <-> Hydrogen peroxide + Orotate in the cytosol. dihydoorotic acid dehydrogenase, no gene assigned.
- ATP + L-Threonine -> ADP + H+ + L-Threonine O-3-phosphate in the cytosol. threonine-phosphate synthase, no gene assigned.
- Phosphoenolpyruvate + Shikimate 5-phosphate -> Phosphate + 5-O-(1-Carboxyvinyl)-3-phosphoshikimate in the cytosol. 3-phosphoshikimate 1-carboxyvinyltransferase, irreversible, no gene assigned.
- 0.260952 dATP + 0.23825 dCTP + 0.238944 dGTP + 0.261854 dTTP + 3.36 ATP + 3.36 H2O -> 3.36 ADP + 3.36 Phosphate + 3.36 H+ + Diphosphate + Biomass DNA in the cytosol. BiomassDNA, no gene assigned.
- H2O + L-Arginine -> Ammonium + L-Citrulline in the cytosol. L-Arginine deiminase, no gene assigned.
- 2.66686 ATP + 0.259035 UTP + 0.234046 CTP + 0.250058 GTP + 2.41 H2O -> 2.41 ADP + 2.41 Phosphate + 2.41 H+ + Diphosphate + Biomass RNA in the cytosol. BiomassRNA, no gene assigned.
- Hydrogen sulfide + O Acetyl L homoserine -> H+ + Acetate + L-Homocysteine in the cytosol. O-Acetyl-L-homoserine acetate-lyase (adding methanethiol), no gene assigned.
- Lipid A Disaccharide -> Biomass LPS in the cytosol. BiomassLPS, no gene assigned.
- Nicotinamide adenine dinucleotide + 3-Hydroxy-2-methylpropanoate -> H+ + Nicotinamide adenine dinucleotide - reduced + (S)-Methylmalonate semialdehyde in the cytosol. 3-hydroxyisobutyrate dehydrogenase, no gene assigned.
- 0.147453 gamma-Carotene + 0.31261 beta-Carotene + 0.265419 Zeaxanthin + 0.230031 Echinenone + 0.00132253 gamma-Tocopherol + 0.0240463 alpha-Tocopherol + 0.0204399 delta-Tocopherol + 0.00132253 beta-Tocopherol -> Biomass Pigment in the cytosol. BiomassPigment, no gene assigned.
- ATP + dAMP <-> ADP + dADP in the cytosol. deoxyadenylate kinase, no gene assigned.
- Nicotinamide adenine dinucleotide + Phosphate + Glyceraldehyde 3-phosphate -> H+ + Nicotinamide adenine dinucleotide - reduced + 3-Phospho-D-glyceroyl phosphate in the cytosol. glyceraldehyde-3-phosphate dehydrogenase, no gene assigned.
- ATP + CO2 + 7,8-Diaminononanoate <-> ADP + 3 H+ + Phosphate + Dethiobiotin in the cytosol. dethiobiotin synthase, no gene assigned.